Nitrosomonas_europaea_ATCC_19718_SEED_model (chaplenf/microBiome-v2.1): Starch and sucrose metabolism
Organism: Nitrosomonas europaea ATCC 19718
4 reactions and 4 genes.
The model file names no subsystems; reactions are grouped by the subsystem or pathway that their identifiers have in BiGG, VMH, KEGG or MetaCyc, so a group may be only a fragment of its pathway.

reaction | equation | compartment | EC | gene rule | PMID
UDPglucose:D-fructose-6-phosphate 2-alpha-D-glucosyltransferase | UDP-glucose + D-fructose-6-phosphate <=> UDP + 6-Phosphosucrose | cytosol | 2.4.1.14 | peg.1167 | -
UDPglucose:D-fructose 2-alpha-D-glucosyltransferase | UDP-glucose + D-Fructose <=> UDP + Sucrose | cytosol | 2.4.1.13 | peg.1168 | -
UDPglucuronate 4-epimerase | UDPglucuronate <=> UDPgalacturonate | cytosol | 5.1.3.6 | peg.2176 | -
ATP:alpha-D-glucose-1-phosphate adenyltransferase | ATP + Glucose-1-phosphate <=> PPi + ADPglucose | cytosol | 2.7.7.27 | peg.1939 | -